Nucleotide interconversion in Desulfovibrio piger ATCC 29098
Subsystem of AGORA 1.03 Desulfovibrio piger ATCC 29098, a genome-scale metabolic model of Desulfovibrio piger ATCC 29098. It holds 54 reactions and 20 genes.

1. Adenylate Kinase, EC 2.7.4.3
   AMP + ATP <-> 2 ADP  (cytosol)
   Genes: 411464.8.peg.1159

2. Adentylate Kinase (GTP), EC 2.7.4.10, 2.7.4.4
   AMP + GTP <-> ADP + GDP  (cytosol)
   Genes: 411464.8.peg.1159

3. ADPribose Diphosphatase, EC 3.6.1.13
   ADPribose + Water -> AMP + 2 proton + alpha-D-Ribose 5-phosphate  (cytosol)
   Genes: 411464.8.peg.1207

4. Adenylosuccinate Synthase, EC 6.3.4.4
   L-aspartate(1-) + GTP + IMP -> N6-(1,2-Dicarboxyethyl)-AMP + GDP + 2 proton + hydrogenphosphate  (cytosol)
   Genes: 411464.8.peg.1532

5. 3, 5-Bisphosphate Nucleotidase, EC 3.1.3.7, 3.1.3.97
   Water + adenosine 3,5-bismonophosphate(4-) -> AMP + hydrogenphosphate  (cytosol)

6. Cytidylate Kinase (CMP), EC 2.7.4.14, 2.7.4.25
   ATP + CMP <-> ADP + CDP  (cytosol)
   Genes: 411464.8.peg.2411

7. adenylate kinase (CTP)
   AMP + CTP <-> ADP + CDP  (cytosol)
   Genes: 411464.8.peg.1159

8. Nucleoside-Diphosphate Kinase (ATP:CDP), EC 2.7.4.6
   ATP + CDP <-> ADP + CTP  (cytosol)
   Genes: 411464.8.peg.803

9. ribonucleoside-triphosphate reductase (CTP), EC 1.17.4.2
   CTP + Reduced thioredoxin -> dCTP + Water + Oxidized thioredoxin  (cytosol)
   Genes: 411464.8.peg.76 and 411464.8.peg.77

10. adenylate kinase (dCTP)
   AMP + dCTP <-> ADP + dCDP  (cytosol)
   Genes: 411464.8.peg.1159

11. Cytidylate Kinase (dCMP), EC 2.7.4.13, 2.7.4.14, 2.7.4.25
   ATP + dCMP <-> ADP + dCDP  (cytosol)
   Genes: 411464.8.peg.2411

12. Nucleoside-Diphosphate Kinase (ATP:dCDP), EC 2.7.4.6
   ATP + dCDP <-> ADP + dCTP  (cytosol)
   Genes: 411464.8.peg.803

13. Deoxyguanylate Kinase (dGMP:ATP), EC 2.7.4.12, 2.7.4.13, 2.7.4.8
   ATP + dGMP <-> ADP + dGDP  (cytosol)
   Genes: 411464.8.peg.57 or 411464.8.peg.996

14. adenylate kinase (dGTP)
   AMP + dGTP <-> ADP + dGDP  (cytosol)
   Genes: 411464.8.peg.1159

15. Nucleoside-Diphosphate Kinase (ATP:dGDP), EC 2.7.4.6
   ATP + dGDP <-> ADP + dGTP  (cytosol)
   Genes: 411464.8.peg.803

16. Nucleoside triphosphate tripolyhydrolase, EC 3.1.5.1
   dGTP + Water -> Deoxyguanosine + triphosphate(5-)  (cytosol)
   Genes: 411464.8.peg.305

17. adenylate kinase (Inorganic triphosphate), EC 2.7.4.3
   AMP + triphosphate(5-) <-> ADP + Diphosphate  (cytosol)
   Genes: 411464.8.peg.1159

18. Deoxyuridine Phosphorylase, EC 2.4.2.1, 2.4.2.2, 2.4.2.3
   Deoxyuridine + hydrogenphosphate <-> 2-Deoxy-D-ribose 1-phosphate + uracil  (cytosol)
   Genes: 411464.8.peg.1688

19. hypoxanthine dehydrogenase, EC 1.17.1.4
   Water + Hypoxanthine + Nicotinamide adenine dinucleotide -> proton + Nicotinamide adenine dinucleotide - reduced + Xanthine  (cytosol)
   Genes: 411464.8.peg.365 or 411464.8.peg.365

20. Purine-Nucleoside Phosphorylase (Xanthosine), EC 2.4.2.-, 2.4.2.1
   hydrogenphosphate + xanthosine <-> alpha-D-Ribose 1-phosphate + Xanthine  (cytosol)
   Genes: 411464.8.peg.1688

21. Purine-Nucleoside Phosphorylase (Adenosine), EC 2.4.2.1
   Adenosine + hydrogenphosphate <-> Adenine + alpha-D-Ribose 1-phosphate  (cytosol)
   Genes: 411464.8.peg.1688

22. IMP Dehydrogenase, EC 1.1.1.205
   Water + IMP + Nicotinamide adenine dinucleotide -> proton + Nicotinamide adenine dinucleotide - reduced + Xanthosine 5-phosphate  (cytosol)
   Genes: 411464.8.peg.1234

23. GMP Synthase, EC 6.3.5.2
   ATP + L-glutamine + Water + Xanthosine 5-phosphate -> AMP + L-glutamate(1-) + GMP + 2 proton + Diphosphate  (cytosol)
   Genes: 411464.8.peg.1233

24. Guanylate Kinase (GMP:ATP), EC 2.7.4.8
   ATP + GMP <-> ADP + GDP  (cytosol)
   Genes: 411464.8.peg.57 or 411464.8.peg.996

25. guanylate kinase (GMPdATP), EC 2.7.4.8
   dATP + GMP <-> dADP + GDP  (cytosol)
   Genes: 411464.8.peg.57 or 411464.8.peg.996

26. adenylate kinase (dATP)
   AMP + dATP <-> ADP + dADP  (cytosol)
   Genes: 411464.8.peg.1159

27. Nucleoside-Diphosphate Kinase (ATP:dADP), EC 2.7.4.6
   ATP + dADP <-> ADP + dATP  (cytosol)
   Genes: 411464.8.peg.803

28. ATP:AMP Phosphotransferase Ec:2.7.4.11
   ATP + dAMP(2-) <-> ADP + dADP  (cytosol)
   Genes: 411464.8.peg.1159

29. 5-Nucleotidase (GMP), EC 3.1.3.5
   GMP + Water -> Guanosine + hydrogenphosphate  (cytosol)
   Genes: 411464.8.peg.558

30. 5-Nucleotidase (XMP), EC 3.1.3.5
   Water + Xanthosine 5-phosphate -> hydrogenphosphate + xanthosine  (cytosol)
   Genes: 411464.8.peg.558

31. Nucleoside-Diphosphate Kinase (ATP:GDP), EC 2.7.4.6
   ATP + GDP <-> ADP + GTP  (cytosol)
   Genes: 411464.8.peg.803

32. Nucleoside-Diphosphate Kinase (ATP:UDP), EC 2.7.4.6
   ATP + UDP <-> ADP + UTP  (cytosol)
   Genes: 411464.8.peg.803

33. CTP Synthase (NH3), EC 6.3.4.2
   ATP + Ammonium + UTP -> ADP + CTP + 2 proton + hydrogenphosphate  (cytosol)
   Genes: 411464.8.peg.454

34. ribonucleoside-triphosphate reductase (UTP), EC 1.17.4.2
   Reduced thioredoxin + UTP -> dUTP + Water + Oxidized thioredoxin  (cytosol)
   Genes: 411464.8.peg.76 and 411464.8.peg.77

35. adenylate kinase (dUTP)
   AMP + dUTP <-> ADP + dUDP  (cytosol)
   Genes: 411464.8.peg.1159

36. Nucleoside-Diphosphate Kinase (ATP:dUDP), EC 2.7.4.6
   ATP + dUDP <-> ADP + dUTP  (cytosol)
   Genes: 411464.8.peg.803

37. ATP:dUMP Phosphotransferase
   ATP + dUMP <-> ADP + dUDP  (cytosol)
   Genes: 411464.8.peg.1744

38. Uridine triphosphate:AMP phosphotransferase
   AMP + UTP <-> ADP + UDP  (cytosol)
   Genes: 411464.8.peg.1159

39. 5-Nucleotidase (dAMP), EC 3.1.3.5, 3.1.3.89
   dAMP(2-) + Water -> 2-deoxyadenosine + hydrogenphosphate  (cytosol)
   Genes: 411464.8.peg.558

40. 5-Nucleotidase (AMP), EC 3.1.3.5
   AMP + Water -> Adenosine + hydrogenphosphate  (cytosol)
   Genes: 411464.8.peg.558

41. Adenosine Kinase, EC 2.7.1.20, 2.7.1.74
   Adenosine + ATP -> ADP + AMP + proton  (cytosol)

42. 5-Nucleotidase (dGMP), EC 3.1.3.5, 3.1.3.89
   dGMP + Water -> Deoxyguanosine + hydrogenphosphate  (cytosol)
   Genes: 411464.8.peg.558

43. guanosine-3,5-bis(diphosphate) 3-diphosphatase, EC 3.1.7.2
   Water + Guanosine 3,5-bis(diphosphate) -> GDP + Diphosphate  (cytosol)
   Genes: 411464.8.peg.7

44. ribonucleoside-triphosphate reductase (ATP), EC 1.17.4.2
   ATP + Reduced thioredoxin -> dATP + Water + Oxidized thioredoxin  (cytosol)
   Genes: 411464.8.peg.76 and 411464.8.peg.77

45. ribonucleoside-triphosphate reductase (GTP), EC 1.17.4.2
   GTP + Reduced thioredoxin -> dGTP + Water + Oxidized thioredoxin  (cytosol)
   Genes: 411464.8.peg.76 and 411464.8.peg.77

46. Sulfate Adenylyltransferase, EC 2.7.7.4
   ATP + proton + sulfate -> 5-adenylyl sulfate(2-) + Diphosphate  (cytosol)
   Genes: 411464.8.peg.1680

47. Adenylyl-Sulfate Kinase, EC 2.7.1.25
   5-adenylyl sulfate(2-) + ATP -> ADP + proton + Phosphoadenosine phosphosulfate  (cytosol)

48. thymidylate synthase  (Flavin-dependent, NAD)
   dUMP + Flavin adenine dinucleotide reduced + 5,10-Methylenetetrahydrofolate -> dTMP + Flavin adenine dinucleotide oxidized + 5,6,7,8-Tetrahydrofolate  (cytosol)

49. DTMP Kinase, EC 2.7.4.12, 2.7.4.13, 2.7.4.9
   ATP + dTMP -> ADP + dTDP  (cytosol)
   Genes: 411464.8.peg.2137

50. adenylate kinase (dTTP)
   AMP + dTTP <-> ADP + dTDP  (cytosol)
   Genes: 411464.8.peg.1159

51. Nucleoside-Diphosphate Kinase (ATP:dTDP), EC 2.7.4.6
   ATP + dTDP <-> ADP + dTTP  (cytosol)
   Genes: 411464.8.peg.803

52. UMP Kinase, EC 2.7.4.14, 2.7.4.22, 2.7.4.4
   ATP + UMP <-> ADP + UDP  (cytosol)
   Genes: 411464.8.peg.1744

53. ITPcytidine 5-phosphotransferase
   Cytidine + ITP(3-) -> CMP + proton + IDP(3-)  (cytosol)
   Genes: 411464.8.peg.2411

54. Nucleoside-Diphosphate Kinase (ATP:IDP), EC 2.7.4.6
   ATP + IDP(3-) <-> ADP + ITP(3-)  (cytosol)
   Genes: 411464.8.peg.803

Genes: 411464.8.peg.1159, 411464.8.peg.1207, 411464.8.peg.1532, 411464.8.peg.454, 411464.8.peg.2411, 411464.8.peg.57, 411464.8.peg.996, 411464.8.peg.2137, 411464.8.peg.1688, 411464.8.peg.1233, 411464.8.peg.365, 411464.8.peg.1234, 411464.8.peg.803, 411464.8.peg.558, 411464.8.peg.305, 411464.8.peg.7, 411464.8.peg.76, 411464.8.peg.77, 411464.8.peg.1680, 411464.8.peg.1744